Glycolysis / Gluconeogenesis in Limosilactobacillus oris
Subsystem of Lactobacillus oris PB013-T2-3 (Tjmoutinho/Lactobacillus), a genome-scale metabolic model of Limosilactobacillus oris. It holds 19 reactions and 32 genes.
The model file names no subsystems; reactions are grouped by the subsystem or pathway that their identifiers have in BiGG, VMH, KEGG or MetaCyc, so a group may be only a fragment of its pathway.

1. ITP:oxaloacetate carboxy-lyase (adding ITP; phosphoenolpyruvate-forming) (rxn00519_c), EC 4.1.1.32
   Oxaloacetate + ITP <-> CO2 + Phosphoenolpyruvate + IDP  (cytosol)
   Genes: 908339_._3_._peg_._1368

2. ATP:pyruvate 2-O-phosphotransferase (rxn00148_c), EC 2.7.1.40
   ATP + Pyruvate <-> ADP + Phosphoenolpyruvate + H+  (cytosol)
   Genes: 908339_._3_._peg_._561

3. 2-phospho-D-glycerate hydro-lyase (phosphoenolpyruvate-forming) (rxn00459_c), EC 4.2.1.11
   2-Phospho-D-glycerate <-> H2O + Phosphoenolpyruvate  (cytosol)
   Genes: 908339_._3_._peg_._1667

4. D-Glyceraldehyde-3-phosphate:NAD+ oxidoreductase(phosphorylating) (rxn00781_c), EC 1.2.1.12, 1.2.1.59
   NAD + Phosphate + Glyceraldehyde3-phosphate <-> NADH + H+ + 1,3-Bisphospho-D-glycerate  (cytosol)
   Genes: 908339_._3_._peg_._1670

5. ATP:3-phospho-D-glycerate 1-phosphotransferase (rxn01100_c), EC 2.7.2.3
   ATP + 3-Phosphoglycerate <-> ADP + 1,3-Bisphospho-D-glycerate  (cytosol)
   Genes: 908339_._3_._peg_._1669

6. 3-phospho-D-glycerate 1,2-phosphomutase (rxn01216_c), EC 5.4.2.1, 5.4.2.4
   H+ + 1,3-Bisphospho-D-glycerate <-> DPG  (cytosol)
   Genes: 908339_._3_._peg_._1684

7. GTP:oxaloacetate carboxy-lyase (adding GTP;phosphoenolpyruvate-forming) (rxn00305_c), EC 4.1.1.32
   Oxaloacetate + GTP -> CO2 + GDP + Phosphoenolpyruvate  (cytosol)
   Genes: 908339_._3_._peg_._1368

8. (S)-Lactate:NAD+ oxidoreductase (rxn00499_c), EC 1.1.1.27
   NAD + L-Lactate <-> NADH + Pyruvate + H+  (cytosol)
   Genes: (908339_._3_._peg_._1040 or 908339_._3_._peg_._1412 or 908339_._3_._peg_._1470 or 908339_._3_._peg_._1750 or 908339_._3_._peg_._1942 or 908339_._3_._peg_._249) or (908339_._3_._peg_._1040 or 908339_._3_._peg_._1412 or 908339_._3_._peg_._1470 or 908339_._3_._peg_._1750 or 908339_._3_._peg_._1942 or 908339_._3_._peg_._249)

9. pyruvate:thiamin diphosphate acetaldehydetransferase (decarboxylating) (rxn00011_c), EC 1.2.4.1, 2.2.1.6, 4.1.1.1
   Pyruvate + TPP + H+ -> CO2 + 2-Hydroxyethyl-ThPP  (cytosol)
   Genes: 908339_._3_._peg_._1037 or (908339_._3_._peg_._410 and 908339_._3_._peg_._411)

10. 2-(alpha-Hydroxyethyl)thiamine diphosphate:lipoamide (rxn02342_c), EC 1.2.4.1
   Lipoamide + 2-Hydroxyethyl-ThPP <-> TPP + S-Acetyldihydrolipoamide  (cytosol)
   Genes: 908339_._3_._peg_._410 and 908339_._3_._peg_._411

11. acetyl-CoA:enzyme N6-(dihydrolipoyl)lysine S-acetyltransferase (rxn01871_c), EC 2.3.1.12
   Acetyl-CoA + Dihydrolipoamide <-> CoA + S-Acetyldihydrolipoamide  (cytosol)
   Genes: 908339_._3_._peg_._409

12. D-glyceraldehyde-3-phosphate aldose-ketose-isomerase (rxn00747_c), EC 5.3.1.1
   Glyceraldehyde3-phosphate <-> Glycerone-phosphate  (cytosol)
   Genes: 908339_._3_._peg_._1668 or 908339_._3_._peg_._513

13. 2-Phospho-D-glycerate 2,3-phosphomutase (rxn01106_c), EC 5.4.2.1, 5.4.2.11, 5.4.2.12
   2-Phospho-D-glycerate <-> 3-Phosphoglycerate  (cytosol)
   Genes: 908339_._3_._peg_._1008 or 908339_._3_._peg_._287

14. Ethanol:NAD+ oxidoreductase (rxn00543_c), EC 1.1.1.1, 1.1.1.71
   NAD + Ethanol <-> NADH + H+ + Acetaldehyde  (cytosol)
   Genes: (908339_._3_._peg_._1096 or 908339_._3_._peg_._1477 or 908339_._3_._peg_._1536 or 908339_._3_._peg_._275 or 908339_._3_._peg_._339 or 908339_._3_._peg_._714 or 908339_._3_._peg_._927) or (908339_._3_._peg_._1096 or 908339_._3_._peg_._1477 or 908339_._3_._peg_._1536 or 908339_._3_._peg_._275 or 908339_._3_._peg_._339 or 908339_._3_._peg_._714 or 908339_._3_._peg_._927)

15. alpha-D-Glucose 1-phosphate 1,6-phosphomutase (rxn00704_c), EC 5.4.2.2, 5.4.2.5
   Glucose-1-phosphate <-> D-glucose-6-phosphate  (cytosol)
   Genes: 908339_._3_._peg_._1243

16. alpha-D-Glucose 6-phosphate ketol-isomerase (rxn01977_c), EC 5.1.3.15, 5.3.1.9
   D-glucose-6-phosphate <-> beta-D-Glucose 6-phosphate  (cytosol)
   Genes: 908339_._3_._peg_._69 or 908339_._3_._peg_._961

17. beta-D-Glucose 6-phosphate ketol-isomerase (rxn02380_c), EC 5.3.1.9
   beta-D-Glucose 6-phosphate <-> D-fructose-6-phosphate  (cytosol)
   Genes: 908339_._3_._peg_._69 or 908339_._3_._peg_._961

18. ATP:beta-D-glucose 6-phosphotransferase (rxn01169_c), EC 2.7.1.1, 2.7.1.2
   ATP + beta-D-Glucose <-> ADP + H+ + beta-D-Glucose 6-phosphate  (cytosol)
   Genes: 908339_._3_._peg_._1883

19. D-glucose 1-epimerase (rxn01171_c), EC 5.1.3.3
   D-Glucose <-> beta-D-Glucose  (cytosol)
   Genes: 908339_._3_._peg_._1064

Genes: 908339_._3_._peg_._410, 908339_._3_._peg_._411, 908339_._3_._peg_._1368, 908339_._3_._peg_._561, 908339_._3_._peg_._1670, 908339_._3_._peg_._69, 908339_._3_._peg_._961, 908339_._3_._peg_._1040, 908339_._3_._peg_._1412, 908339_._3_._peg_._1470, 908339_._3_._peg_._1750, 908339_._3_._peg_._1942, 908339_._3_._peg_._249, 908339_._3_._peg_._1668, 908339_._3_._peg_._513, 908339_._3_._peg_._409, 908339_._3_._peg_._1883, 908339_._3_._peg_._1669, 908339_._3_._peg_._1008, 908339_._3_._peg_._287, 908339_._3_._peg_._1096, 908339_._3_._peg_._1477, 908339_._3_._peg_._1536, 908339_._3_._peg_._275, 908339_._3_._peg_._339, 908339_._3_._peg_._714, 908339_._3_._peg_._927, 908339_._3_._peg_._1037, 908339_._3_._peg_._1667, 908339_._3_._peg_._1684, 908339_._3_._peg_._1243, 908339_._3_._peg_._1064